AGORA2 Aggregatibacter aphrophilus NJ8700: Phenylalanine metabolism
Organism: Aggregatibacter aphrophilus NJ8700
12 reactions and 15 genes.

1. 3-deoxy-D-arabino-heptulosonate 7-phosphate synthetase, EC 4.1.2.15
   D-Erythrose 4-phosphate + H2O + Phosphoenolpyruvate → 2-Dehydro-3-deoxy-D-arabino-heptonate 7-phosphate + phosphate  (cytosol)
   Genes: unknown genes and (g.2675.peg.1871 or g.2675.peg.1254)
   MetaNetX MNXR1486

2. 3-dehydroquinate synthase, EC 4.2.3.4
   2-Dehydro-3-deoxy-D-arabino-heptonate 7-phosphate → 3-Dehydroquinate + phosphate  (cytosol)
   Genes: g.2675.peg.1611
   MetaNetX MNXR1594

3. 3-dehydroquinate dehydratase, irreversible, EC 4.2.1.10
   3-Dehydroquinate → 3-Dehydroshikimate + H2O  (cytosol)
   Genes: g.2675.peg.2134
   MetaNetX MNXR55233

4. shikimate dehydrogenase, EC 1.1.1.25
   3-Dehydroshikimate + H+ + NADPH ⇌ NADP+ + Shikimate  (cytosol)
   Genes: g.2675.peg.1736 or g.2675.peg.276
   MetaNetX MNXR55917

5. shikimate kinase, EC 2.7.1.71
   ATP + Shikimate → ADP + H+ + Shikimate 5-phosphate  (cytosol)
   Genes: 634176.4.2083_1.peg
   MetaNetX MNXR4842

6. 3-phosphoshikimate 1-carboxyvinyltransferase, EC 2.5.1.19
   Phosphoenolpyruvate + Shikimate 5-phosphate ⇌ 5-O-(1-Carboxyvinyl)-3-phosphoshikimate + phosphate  (cytosol)
   Genes: 634176.4.1178_6.peg
   MetaNetX MNXR4464

7. chorismate synthase, EC 4.2.3.5
   5-O-(1-Carboxyvinyl)-3-phosphoshikimate → chorismate + phosphate  (cytosol)
   Genes: 634176.4.350.peg
   MetaNetX MNXR1160

8. chorismate mutase, EC 5.4.99.5
   chorismate → Prephenate  (cytosol)
   Genes: 634176.4.219_10_13.peg or 634176.4.603_10_23.peg
   MetaNetX MNXR1159

9. L-arogenate:2-oxoglutarate aminotransferase, EC 2.6.1.57
   L-Arogenate + Oxaloacetate ⇌ L-aspartate + Prephenate  (cytosol)
   Genes: 634176.4.1177_17.peg or 634176.4.1661_20.peg or 634176.4.734_21.peg
   MetaNetX MNXR8691

10. prephenate dehydratase, EC 4.2.1.51
   H+ + Prephenate → CO2 + H2O + keto-phenylpyruvate  (cytosol)
   Genes: 634176.4.219_10_13.peg
   MetaNetX MNXR4404

11. Phenylalanine Transaminase, EC 2.6.1.1, 2.6.1.42, 2.6.1.5, 2.6.1.57, 2.6.1.58, 2.6.1.9
   2-Oxoglutarate + L-phenylalanine ⇌ L-glutamate + keto-phenylpyruvate  (cytosol)
   Genes: 634176.4.1177_17.peg or 634176.4.1661_20.peg or 634176.4.734_21.peg
   Rhea 25155; KEGG R00694; MetaNetX MNXR102631

12. L-Phenylalanine Carboxy-Lyase, EC 4.1.1.28, 4.1.1.53
   H+ + L-phenylalanine → CO2 + 2-phenylethanamine  (cytosol)
   Genes: g.2675.peg.2158
   Rhea 19720; KEGG R00699; MetaNetX MNXR102650